A KEGG organism pathway
Organism: Bacillus thuringiensis BMB171 (Prokaryotes > Bacteria > Bacilli > Bacillus)
The steps and any description are KEGG's general ones. This genome's genes are matched to them by orthology.

[Reaction sequence 1]
(1) Pyruvate + Thiamin diphosphate => 2-(alpha-Hydroxyethyl)thiamine diphosphate. Pyruvate + Thiamin diphosphate <=> 2-(alpha-Hydroxyethyl)thiamine diphosphate + CO2 (R00014, EC 1.2.4.1). Catalysed by pyruvate dehydrogenase E1 component subunit alpha: pdhA (BMB171_C3636); pyruvate dehydrogenase E1 component subunit beta: pdhB (BMB171_C3635).
(2) 2-(alpha-Hydroxyethyl)thiamine diphosphate + Enzyme N6-(lipoyl)lysine <=> [Dihydrolipoyllysine-residue acetyltransferase] S-acetyldihydrolipoyllysine + Thiamin diphosphate (R03270, EC 1.2.4.1). Catalysed by pyruvate dehydrogenase E1 component subunit alpha: pdhA; pyruvate dehydrogenase E1 component subunit beta: pdhB.
(3) [Dihydrolipoyllysine-residue acetyltransferase] S-acetyldihydrolipoyllysine => Acetyl-CoA + Enzyme N6-(dihydrolipoyl)lysine. Acetyl-CoA + Enzyme N6-(dihydrolipoyl)lysine <=> CoA + [Dihydrolipoyllysine-residue acetyltransferase] S-acetyldihydrolipoyllysine (R02569, EC 2.3.1.12). Catalysed by pyruvate dehydrogenase E2 component (dihydrolipoyllysine-residue acetyltransferase): acoC (BMB171_C2484), pdhC (BMB171_C3634).
  Alternative to steps 1-3: Pyruvate => Acetyl-CoA. Pyruvate + CoA + NAD+ <=> Acetyl-CoA + CO2 + NADH + H+ (R00209, EC 1.2.1.104). Catalysed by pyruvate dehydrogenase E1 component subunit alpha: pdhA; pyruvate dehydrogenase E1 component subunit beta: pdhB; dihydrolipoyl dehydrogenase: acoL (BMB171_C2483), pdhD (BMB171_C3633), bfmbC (BMB171_C3823); pyruvate dehydrogenase E2 component (dihydrolipoyllysine-residue acetyltransferase): acoC, pdhC.
(4) Enzyme N6-(dihydrolipoyl)lysine <=> Enzyme N6-(lipoyl)lysine. Enzyme N6-(dihydrolipoyl)lysine + NAD+ <=> Enzyme N6-(lipoyl)lysine + NADH + H+ (R07618, EC 1.8.1.4). Catalysed by dihydrolipoyl dehydrogenase: acoL, pdhD, bfmbC.

[Reaction sequence 2]
(1) Glycine + Lipoylprotein <=> [Protein]-S8-aminomethyldihydrolipoyllysine + CO2 (R03425, EC 1.4.4.2). Catalysed by glycine cleavage system P protein (glycine dehydrogenase) subunit 1: yqhJ (BMB171_C3877); glycine cleavage system P protein (glycine dehydrogenase) subunit 2: yqhK (BMB171_C3876).
(2) [Protein]-S8-aminomethyldihydrolipoyllysine + Tetrahydrofolate <=> Dihydrolipoylprotein + 5,10-Methylenetetrahydrofolate + Ammonia (R04125, EC 2.1.2.10). Catalysed by glycine cleavage system T protein (aminomethyltransferase): gcvT (BMB171_C3878).
(3) Dihydrolipoylprotein <=> Lipoylprotein. Dihydrolipoylprotein + NAD+ <=> Lipoylprotein + NADH + H+ (R03815, EC 1.8.1.4). Catalysed by dihydrolipoyl dehydrogenase: acoL, pdhD, bfmbC.
(4) From the substrate of step 2: Glycine + Tetrahydrofolate => Ammonia + 5,10-Methylenetetrahydrofolate. Glycine + Tetrahydrofolate + NAD+ <=> 5,10-Methylenetetrahydrofolate + Ammonia + CO2 + NADH + H+ (R01221, EC 1.4.1.27). Catalysed by glycine cleavage system P protein (glycine dehydrogenase) subunit 1: yqhJ; glycine cleavage system P protein (glycine dehydrogenase) subunit 2: yqhK; dihydrolipoyl dehydrogenase: acoL, pdhD, bfmbC; glycine cleavage system T protein (aminomethyltransferase): gcvT; glycine cleavage system H protein: gcvH (BMB171_C4600).

[Reaction sequence 3 (genes listed for only part of it)]
(1) Octanoyl-[acp] => [Lipoyl-carrier protein E2]-N6-octanoyl-L-lysine. Reaction R12427. No gene is listed for this step.
(2) [Lipoyl-carrier protein E2]-N6-octanoyl-L-lysine => Enzyme N6-(dihydrolipoyl)lysine. [Lipoyl-carrier protein E2]-N6-octanoyl-L-lysine + [Fe-S] cluster scaffold protein carrying a [4Fe-4S]2+ cluster + 2 S-Adenosyl-L-methionine + 2 Reduced [2Fe-2S] ferredoxin + 8 H+ <=> Enzyme N6-(dihydrolipoyl)lysine + [Fe-S] cluster scaffold protein + 2 Hydrogen sulfide + 4 Fe2+ + 2 L-Methionine + 2 5'-Deoxyadenosine + 2 Oxidized [2Fe-2S] ferredoxin (R12423, EC 2.8.1.8). Catalysed by lipoyl synthase: lipA (BMB171_C4583).
(3) From the substrate of step 1: Octanoyl-[acp] => [Glycine cleavage system H]-N6-octanoyl-L-lysine. Reaction R12428. No gene is listed for this step.
(4) [Glycine cleavage system H]-N6-octanoyl-L-lysine => Dihydrolipoylprotein. [Glycine cleavage system H]-N6-octanoyl-L-lysine + [Fe-S] cluster scaffold protein carrying a [4Fe-4S]2+ cluster + 2 S-Adenosyl-L-methionine + 2 Reduced [2Fe-2S] ferredoxin + 8 H+ <=> Dihydrolipoylprotein + [Fe-S] cluster scaffold protein + 2 Hydrogen sulfide + 4 Fe2+ + 2 L-Methionine + 2 5'-Deoxyadenosine + 2 Oxidized [2Fe-2S] ferredoxin (R12424, EC 2.8.1.8). Catalysed by lipoyl synthase: lipA.

[Further reactions]
  Links Enzyme N6-(dihydrolipoyl)lysine + 2-Methylpropanoyl-CoA and [Dihydrolipoyllysine-residue (2-methylpropanoyl)transferase] S-(2-methylpropanoyl)dihydrolipoyllysine. 2-Methylpropanoyl-CoA + Enzyme N6-(dihydrolipoyl)lysine <=> CoA + [Dihydrolipoyllysine-residue (2-methylpropanoyl)transferase] S-(2-methylpropanoyl)dihydrolipoyllysine (R02662, EC 2.3.1.168). Catalysed by 2-oxoisovalerate dehydrogenase E2 component (dihydrolipoyl transacylase): BMB171_C3820.
  Links Enzyme N6-(dihydrolipoyl)lysine + (S)-2-Methylbutanoyl-CoA and [Dihydrolipoyllysine-residue (2-methylpropanoyl)transferase] S-(2-methylbutanoyl)dihydrolipoyllysine. (S)-2-Methylbutanoyl-CoA + Enzyme N6-(dihydrolipoyl)lysine <=> CoA + [Dihydrolipoyllysine-residue (2-methylpropanoyl)transferase] S-(2-methylbutanoyl)dihydrolipoyllysine (R03174, EC 2.3.1.168). Catalysed by 2-oxoisovalerate dehydrogenase E2 component (dihydrolipoyl transacylase): BMB171_C3820.
  Links Enzyme N6-(dihydrolipoyl)lysine + 3-Methylbutanoyl-CoA and [Dihydrolipoyllysine-residue (2-methylpropanoyl)transferase] S-(3-methylbutanoyl)dihydrolipoyllysine. 3-Methylbutanoyl-CoA + Enzyme N6-(dihydrolipoyl)lysine <=> CoA + [Dihydrolipoyllysine-residue (2-methylpropanoyl)transferase] S-(3-methylbutanoyl)dihydrolipoyllysine (R04097, EC 2.3.1.168). Catalysed by 2-oxoisovalerate dehydrogenase E2 component (dihydrolipoyl transacylase): BMB171_C3820.
  2-Oxoglutarate + Thiamin diphosphate => 3-Carboxy-1-hydroxypropyl-ThPP. 2-Oxoglutarate + Thiamin diphosphate <=> 3-Carboxy-1-hydroxypropyl-ThPP + CO2 (R00621, EC 1.2.4.2). Catalysed by 2-oxoglutarate dehydrogenase E1 component: sucA (BMB171_C1110).
  3-Carboxy-1-hydroxypropyl-ThPP + Enzyme N6-(lipoyl)lysine <=> [Dihydrolipoyllysine-residue succinyltransferase] S-succinyldihydrolipoyllysine + Thiamin diphosphate (R03316, EC 1.2.4.2). Catalysed by 2-oxoglutarate dehydrogenase E1 component: sucA.
  Links Thiamin diphosphate + 3-Methyl-2-oxobutanoic acid and 2-Methyl-1-hydroxypropyl-ThPP. 3-Methyl-2-oxobutanoic acid + Thiamin diphosphate <=> 2-Methyl-1-hydroxypropyl-ThPP + CO2 (R07599, EC 1.2.4.4). Catalysed by 2-oxoisovalerate dehydrogenase E1 component subunit alpha: bfmbAa (BMB171_C3822); 2-oxoisovalerate dehydrogenase E1 component subunit beta: bfmbAb (BMB171_C3821).
  Links 2-Methyl-1-hydroxypropyl-ThPP + Enzyme N6-(lipoyl)lysine and Thiamin diphosphate + [Dihydrolipoyllysine-residue (2-methylpropanoyl)transferase] S-(2-methylpropanoyl)dihydrolipoyllysine. 2-Methyl-1-hydroxypropyl-ThPP + Enzyme N6-(lipoyl)lysine <=> [Dihydrolipoyllysine-residue (2-methylpropanoyl)transferase] S-(2-methylpropanoyl)dihydrolipoyllysine + Thiamin diphosphate (R07600, EC 1.2.4.4). Catalysed by 2-oxoisovalerate dehydrogenase E1 component subunit alpha: bfmbAa; 2-oxoisovalerate dehydrogenase E1 component subunit beta: bfmbAb.
  Links Thiamin diphosphate + 4-Methyl-2-oxopentanoate and 3-Methyl-1-hydroxybutyl-ThPP. 4-Methyl-2-oxopentanoate + Thiamin diphosphate <=> 3-Methyl-1-hydroxybutyl-ThPP + CO2 (R07601, EC 1.2.4.4). Catalysed by 2-oxoisovalerate dehydrogenase E1 component subunit alpha: bfmbAa; 2-oxoisovalerate dehydrogenase E1 component subunit beta: bfmbAb.
  Links 3-Methyl-1-hydroxybutyl-ThPP + Enzyme N6-(lipoyl)lysine and Thiamin diphosphate + [Dihydrolipoyllysine-residue (2-methylpropanoyl)transferase] S-(3-methylbutanoyl)dihydrolipoyllysine. 3-Methyl-1-hydroxybutyl-ThPP + Enzyme N6-(lipoyl)lysine <=> [Dihydrolipoyllysine-residue (2-methylpropanoyl)transferase] S-(3-methylbutanoyl)dihydrolipoyllysine + Thiamin diphosphate (R07602, EC 1.2.4.4). Catalysed by 2-oxoisovalerate dehydrogenase E1 component subunit alpha: bfmbAa; 2-oxoisovalerate dehydrogenase E1 component subunit beta: bfmbAb.
  Links Thiamin diphosphate + (S)-3-Methyl-2-oxopentanoic acid and 2-Methyl-1-hydroxybutyl-ThPP. (S)-3-Methyl-2-oxopentanoic acid + Thiamin diphosphate <=> 2-Methyl-1-hydroxybutyl-ThPP + CO2 (R07603, EC 1.2.4.4). Catalysed by 2-oxoisovalerate dehydrogenase E1 component subunit alpha: bfmbAa; 2-oxoisovalerate dehydrogenase E1 component subunit beta: bfmbAb.
  Links 2-Methyl-1-hydroxybutyl-ThPP + Enzyme N6-(lipoyl)lysine and Thiamin diphosphate + [Dihydrolipoyllysine-residue (2-methylpropanoyl)transferase] S-(2-methylbutanoyl)dihydrolipoyllysine. 2-Methyl-1-hydroxybutyl-ThPP + Enzyme N6-(lipoyl)lysine <=> [Dihydrolipoyllysine-residue (2-methylpropanoyl)transferase] S-(2-methylbutanoyl)dihydrolipoyllysine + Thiamin diphosphate (R07604, EC 1.2.4.4). Catalysed by 2-oxoisovalerate dehydrogenase E1 component subunit alpha: bfmbAa; 2-oxoisovalerate dehydrogenase E1 component subunit beta: bfmbAb.
  [Dihydrolipoyllysine-residue succinyltransferase] S-glutaryldihydrolipoyllysine => Enzyme N6-(dihydrolipoyl)lysine + Glutaryl-CoA. Glutaryl-CoA + Enzyme N6-(dihydrolipoyl)lysine <=> CoA + [Dihydrolipoyllysine-residue succinyltransferase] S-glutaryldihydrolipoyllysine (R02571, EC 2.3.1.61). Catalysed by 2-oxoglutarate dehydrogenase E2 component (dihydrolipoamide succinyltransferase): odhB (BMB171_C1109).
  [Dihydrolipoyllysine-residue succinyltransferase] S-succinyldihydrolipoyllysine => Succinyl-CoA + Enzyme N6-(dihydrolipoyl)lysine. Succinyl-CoA + Enzyme N6-(dihydrolipoyl)lysine <=> CoA + [Dihydrolipoyllysine-residue succinyltransferase] S-succinyldihydrolipoyllysine (R02570, EC 2.3.1.61). Catalysed by 2-oxoglutarate dehydrogenase E2 component (dihydrolipoamide succinyltransferase): odhB.

[Other genes on the map]
  BMB171_C3866: lipoate-protein ligase
  BMB171_C4981: lipoate-protein ligase
  BMB171_C0959: lipoate-protein ligase

Name of this pathway: Lipoic acid metabolism - Bacillus thuringiensis BMB171
KEGG pathway btb00785
Class: Metabolism > Metabolism of cofactors and vitamins

[Modules complete in this genome]
  Glycine cleavage system (M00621)
  Pyruvate oxidation, pyruvate => acetyl-CoA (M00307)
  Lipoic acid biosynthesis, animals and bacteria, octanoyl-ACP => dihydrolipoyl-H => dihydrolipoyl-E2 (M00883)
